# Metabolic pathways - Macrococcus bovicus (part 1 of 4)
KEGG pathway mboc01100
Organism: Macrococcus bovicus (Prokaryotes > Bacteria > Bacilli > Macrococcus)
Projected from a reference pathway through KEGG orthologs, so not all of it need apply to this organism.
Only part of this genome's gene assignments is listed here.
Class: Pathway map

Fatty acid biosynthesis, elongation (module M00083, complete in this genome)
1. Acetyl-[acyl-carrier protein] + Malonyl-[acyl-carrier protein] <=> Acetoacetyl-[acp]. Acetyl-[acyl-carrier protein] + Malonyl-[acyl-carrier protein] <=> Acetoacetyl-[acp] + CO2 + Acyl-carrier protein (R04355, EC 2.3.1.179). Catalysed by 3-oxoacyl-[acyl-carrier-protein] synthase II: fabF (QSV55_03690).
2. Acetoacetyl-[acp] <=> (3R)-3-Hydroxybutanoyl-[acyl-carrier protein]. (3R)-3-Hydroxybutanoyl-[acyl-carrier protein] + NADP+ <=> Acetoacetyl-[acp] + NADPH + H+ (R04533, EC 1.1.1.100). Catalysed by 3-oxoacyl-[acyl-carrier protein] reductase: QSV55_02635, fabG (QSV55_04865), QSV55_05220.
3. (3R)-3-Hydroxybutanoyl-[acyl-carrier protein] <=> But-2-enoyl-[acyl-carrier protein]. (3R)-3-Hydroxybutanoyl-[acyl-carrier protein] <=> But-2-enoyl-[acyl-carrier protein] + H2O (R04428, EC 4.2.1.59). Catalysed by 3-hydroxyacyl-[acyl-carrier-protein] dehydratase: fabZ (QSV55_10080).
4. But-2-enoyl-[acyl-carrier protein] <=> Butyryl-[acp]. Butyryl-[acp] + NAD+ <=> But-2-enoyl-[acyl-carrier protein] + NADH + H+ (R04429, EC 1.3.1.9). Catalysed by enoyl-[acyl-carrier protein] reductase I: fabI (QSV55_03875). Alternatively: Butyryl-[acp] + NADP+ <=> But-2-enoyl-[acyl-carrier protein] + NADPH + H+ (R04430, EC 1.3.1.10). Catalysed by enoyl-[acyl-carrier protein] reductase I: fabI.
5. Butyryl-[acp] + Malonyl-[acyl-carrier protein] <=> 3-Oxohexanoyl-[acp]. Butyryl-[acp] + Malonyl-[acyl-carrier protein] <=> 3-Oxohexanoyl-[acp] + CO2 + Acyl-carrier protein (R04952, EC 2.3.1.179). Catalysed by 3-oxoacyl-[acyl-carrier-protein] synthase II: fabF.
6. 3-Oxohexanoyl-[acp] <=> (3R)-3-Hydroxyhexanoyl-[acyl-carrier protein]. (3R)-3-Hydroxyhexanoyl-[acyl-carrier protein] + NADP+ <=> 3-Oxohexanoyl-[acp] + NADPH + H+ (R04953, EC 1.1.1.100). Catalysed by 3-oxoacyl-[acyl-carrier protein] reductase: QSV55_02635, fabG, QSV55_05220.
7. (3R)-3-Hydroxyhexanoyl-[acyl-carrier protein] <=> trans-Hex-2-enoyl-[acp]. (3R)-3-Hydroxyhexanoyl-[acyl-carrier protein] <=> trans-Hex-2-enoyl-[acp] + H2O (R04954, EC 4.2.1.59). Catalysed by 3-hydroxyacyl-[acyl-carrier-protein] dehydratase: fabZ.
8. trans-Hex-2-enoyl-[acp] <=> Hexanoyl-[acp]. Hexanoyl-[acp] + NAD+ <=> trans-Hex-2-enoyl-[acp] + NADH + H+ (R04955, EC 1.3.1.9). Catalysed by enoyl-[acyl-carrier protein] reductase I: fabI. Alternatively: Hexanoyl-[acp] + NADP+ <=> trans-Hex-2-enoyl-[acp] + NADPH + H+ (R04956, EC 1.3.1.10). Catalysed by enoyl-[acyl-carrier protein] reductase I: fabI.
9. Hexanoyl-[acp] + Malonyl-[acyl-carrier protein] <=> 3-Oxooctanoyl-[acp]. Hexanoyl-[acp] + Malonyl-[acyl-carrier protein] <=> 3-Oxooctanoyl-[acp] + CO2 + Acyl-carrier protein (R04957, EC 2.3.1.179). Catalysed by 3-oxoacyl-[acyl-carrier-protein] synthase II: fabF.
10. 3-Oxooctanoyl-[acp] <=> (3R)-3-Hydroxyoctanoyl-[acyl-carrier protein]. (3R)-3-Hydroxyoctanoyl-[acyl-carrier protein] + NADP+ <=> 3-Oxooctanoyl-[acp] + NADPH + H+ (R04536, EC 1.1.1.100). Catalysed by 3-oxoacyl-[acyl-carrier protein] reductase: QSV55_02635, fabG, QSV55_05220.
11. (3R)-3-Hydroxyoctanoyl-[acyl-carrier protein] <=> trans-Oct-2-enoyl-[acp]. (3R)-3-Hydroxyoctanoyl-[acyl-carrier protein] <=> trans-Oct-2-enoyl-[acp] + H2O (R04537, EC 4.2.1.59). Catalysed by 3-hydroxyacyl-[acyl-carrier-protein] dehydratase: fabZ.
12. trans-Oct-2-enoyl-[acp] <=> Octanoyl-[acp]. Octanoyl-[acp] + NAD+ <=> trans-Oct-2-enoyl-[acp] + NADH + H+ (R04958, EC 1.3.1.9). Catalysed by enoyl-[acyl-carrier protein] reductase I: fabI. Alternatively: Octanoyl-[acp] + NADP+ <=> trans-Oct-2-enoyl-[acp] + NADPH + H+ (R04959, EC 1.3.1.10). Catalysed by enoyl-[acyl-carrier protein] reductase I: fabI.
13. Octanoyl-[acp] + Malonyl-[acyl-carrier protein] <=> 3-Oxodecanoyl-[acp]. Octanoyl-[acp] + Malonyl-[acyl-carrier protein] <=> 3-Oxodecanoyl-[acp] + CO2 + Acyl-carrier protein (R04960, EC 2.3.1.179). Catalysed by 3-oxoacyl-[acyl-carrier-protein] synthase II: fabF.
14. 3-Oxodecanoyl-[acp] <=> (3R)-3-Hydroxydecanoyl-[acyl-carrier protein]. (3R)-3-Hydroxydecanoyl-[acyl-carrier protein] + NADP+ <=> 3-Oxodecanoyl-[acp] + NADPH (R04534, EC 1.1.1.100). Catalysed by 3-oxoacyl-[acyl-carrier protein] reductase: QSV55_02635, fabG, QSV55_05220.
15. (3R)-3-Hydroxydecanoyl-[acyl-carrier protein] <=> trans-Dec-2-enoyl-[acp]. (3R)-3-Hydroxydecanoyl-[acyl-carrier protein] <=> trans-Dec-2-enoyl-[acp] + H2O (R04535, EC 4.2.1.59). Catalysed by 3-hydroxyacyl-[acyl-carrier-protein] dehydratase: fabZ.
16. trans-Dec-2-enoyl-[acp] <=> Decanoyl-[acp]. Decanoyl-[acp] + NAD+ <=> trans-Dec-2-enoyl-[acp] + NADH + H+ (R04961, EC 1.3.1.9). Catalysed by enoyl-[acyl-carrier protein] reductase I: fabI. Alternatively: Decanoyl-[acp] + NADP+ <=> trans-Dec-2-enoyl-[acp] + NADPH + H+ (R04962, EC 1.3.1.10). Catalysed by enoyl-[acyl-carrier protein] reductase I: fabI.
17. Decanoyl-[acp] + Malonyl-[acyl-carrier protein] <=> 3-Oxododecanoyl-[acp]. Decanoyl-[acp] + Malonyl-[acyl-carrier protein] <=> 3-Oxododecanoyl-[acp] + CO2 + Acyl-carrier protein (R04963, EC 2.3.1.179). Catalysed by 3-oxoacyl-[acyl-carrier-protein] synthase II: fabF.
18. 3-Oxododecanoyl-[acp] <=> (3R)-3-Hydroxydodecanoyl-[acyl-carrier protein]. (3R)-3-Hydroxydodecanoyl-[acyl-carrier protein] + NADP+ <=> 3-Oxododecanoyl-[acp] + NADPH + H+ (R04964, EC 1.1.1.100). Catalysed by 3-oxoacyl-[acyl-carrier protein] reductase: QSV55_02635, fabG, QSV55_05220.
19. (3R)-3-Hydroxydodecanoyl-[acyl-carrier protein] <=> trans-Dodec-2-enoyl-[acp]. (3R)-3-Hydroxydodecanoyl-[acyl-carrier protein] <=> trans-Dodec-2-enoyl-[acp] + H2O (R04965, EC 4.2.1.59). Catalysed by 3-hydroxyacyl-[acyl-carrier-protein] dehydratase: fabZ.
20. trans-Dodec-2-enoyl-[acp] <=> Dodecanoyl-[acyl-carrier protein]. Dodecanoyl-[acyl-carrier protein] + NAD+ <=> trans-Dodec-2-enoyl-[acp] + NADH + H+ (R04724, EC 1.3.1.9). Catalysed by enoyl-[acyl-carrier protein] reductase I: fabI. Alternatively: Dodecanoyl-[acyl-carrier protein] + NADP+ <=> trans-Dodec-2-enoyl-[acp] + NADPH + H+ (R04725, EC 1.3.1.10). Catalysed by enoyl-[acyl-carrier protein] reductase I: fabI.
21. Dodecanoyl-[acyl-carrier protein] + Malonyl-[acyl-carrier protein] <=> 3-Oxotetradecanoyl-[acp]. Dodecanoyl-[acyl-carrier protein] + Malonyl-[acyl-carrier protein] <=> 3-Oxotetradecanoyl-[acp] + CO2 + Acyl-carrier protein (R04726, EC 2.3.1.179). Catalysed by 3-oxoacyl-[acyl-carrier-protein] synthase II: fabF.
22. 3-Oxotetradecanoyl-[acp] <=> (3R)-3-Hydroxytetradecanoyl-[acyl-carrier protein]. (3R)-3-Hydroxytetradecanoyl-[acyl-carrier protein] + NADP+ <=> 3-Oxotetradecanoyl-[acp] + NADPH + H+ (R04566, EC 1.1.1.100). Catalysed by 3-oxoacyl-[acyl-carrier protein] reductase: QSV55_02635, fabG, QSV55_05220.
23. (3R)-3-Hydroxytetradecanoyl-[acyl-carrier protein] <=> trans-Tetradec-2-enoyl-[acp]. (3R)-3-Hydroxytetradecanoyl-[acyl-carrier protein] <=> trans-Tetradec-2-enoyl-[acp] + H2O (R04568, EC 4.2.1.59). Catalysed by 3-hydroxyacyl-[acyl-carrier-protein] dehydratase: fabZ.
24. trans-Tetradec-2-enoyl-[acp] <=> Tetradecanoyl-[acp]. Tetradecanoyl-[acp] + NAD+ <=> trans-Tetradec-2-enoyl-[acp] + NADH + H+ (R04966, EC 1.3.1.9). Catalysed by enoyl-[acyl-carrier protein] reductase I: fabI. Alternatively: Tetradecanoyl-[acp] + NADP+ <=> trans-Tetradec-2-enoyl-[acp] + NADPH + H+ (R04967, EC 1.3.1.10). Catalysed by enoyl-[acyl-carrier protein] reductase I: fabI.
25. Tetradecanoyl-[acp] + Malonyl-[acyl-carrier protein] <=> 3-Oxohexadecanoyl-[acp]. Tetradecanoyl-[acp] + Malonyl-[acyl-carrier protein] <=> 3-Oxohexadecanoyl-[acp] + CO2 + Acyl-carrier protein (R04968, EC 2.3.1.179). Catalysed by 3-oxoacyl-[acyl-carrier-protein] synthase II: fabF.
26. 3-Oxohexadecanoyl-[acp] <=> (3R)-3-Hydroxypalmitoyl-[acyl-carrier protein]. (3R)-3-Hydroxypalmitoyl-[acyl-carrier protein] + NADP+ <=> 3-Oxohexadecanoyl-[acp] + NADPH + H+ (R04543, EC 1.1.1.100). Catalysed by 3-oxoacyl-[acyl-carrier protein] reductase: QSV55_02635, fabG, QSV55_05220.
27. (3R)-3-Hydroxypalmitoyl-[acyl-carrier protein] <=> trans-Hexadec-2-enoyl-[acp]. (3R)-3-Hydroxypalmitoyl-[acyl-carrier protein] <=> trans-Hexadec-2-enoyl-[acp] + H2O (R04544, EC 4.2.1.59). Catalysed by 3-hydroxyacyl-[acyl-carrier-protein] dehydratase: fabZ.
28. trans-Hexadec-2-enoyl-[acp] <=> Hexadecanoyl-[acp]. Hexadecanoyl-[acp] + NAD+ <=> trans-Hexadec-2-enoyl-[acp] + NADH + H+ (R04969, EC 1.3.1.9). Catalysed by enoyl-[acyl-carrier protein] reductase I: fabI. Alternatively: Hexadecanoyl-[acp] + NADP+ <=> trans-Hexadec-2-enoyl-[acp] + NADPH + H+ (R04970, EC 1.3.1.10). Catalysed by enoyl-[acyl-carrier protein] reductase I: fabI.

Citrate cycle (TCA cycle, Krebs cycle) (module M00009, complete in this genome)
1. Acetyl-CoA + Oxaloacetate <=> Citrate. Citrate + CoA <=> Acetyl-CoA + H2O + Oxaloacetate (R00351, EC 2.3.3.5). Catalysed by 2-methylcitrate synthase: QSV55_07720.
2. Citrate <=> Isocitrate. Citrate <=> cis-Aconitate + H2O (R01325, EC 4.2.1.3). Catalysed by aconitate hydratase A / 2-methylisocitrate dehydratase: acnA (QSV55_05580). Then: Isocitrate <=> cis-Aconitate + H2O (R01900, EC 4.2.1.3). Catalysed by aconitate hydratase A / 2-methylisocitrate dehydratase: acnA. Alternatively: Citrate <=> Isocitrate (R01324, EC 4.2.1.3). Catalysed by aconitate hydratase A / 2-methylisocitrate dehydratase: acnA.
3. Isocitrate <=> 2-Oxoglutarate. Isocitrate + NADP+ <=> Oxalosuccinate + NADPH + H+ (R01899, EC 1.1.1.42). Catalysed by isocitrate dehydrogenase: icd (QSV55_07715). Then: Oxalosuccinate <=> 2-Oxoglutarate + CO2 (R00268, EC 1.1.1.42). Catalysed by isocitrate dehydrogenase: icd. Alternatively: Isocitrate + NADP+ <=> 2-Oxoglutarate + CO2 + NADPH + H+ (R00267, EC 1.1.1.42). Catalysed by isocitrate dehydrogenase: icd.
4. 2-Oxoglutarate + Enzyme N6-(lipoyl)lysine => [Dihydrolipoyllysine-residue succinyltransferase] S-succinyldihydrolipoyllysine. 2-Oxoglutarate + Thiamin diphosphate <=> 3-Carboxy-1-hydroxypropyl-ThPP + CO2 (R00621, EC 1.2.4.2). Catalysed by 2-oxoglutarate dehydrogenase E1 component: QSV55_05795. Then: 3-Carboxy-1-hydroxypropyl-ThPP + Enzyme N6-(lipoyl)lysine <=> [Dihydrolipoyllysine-residue succinyltransferase] S-succinyldihydrolipoyllysine + Thiamin diphosphate (R03316, EC 1.2.4.2). Catalysed by 2-oxoglutarate dehydrogenase E1 component: QSV55_05795. Alternatively: 2-Oxoglutarate + Enzyme N6-(lipoyl)lysine <=> [Dihydrolipoyllysine-residue succinyltransferase] S-succinyldihydrolipoyllysine + CO2 (R01700, EC 1.2.4.2). Catalysed by 2-oxoglutarate dehydrogenase E1 component: QSV55_05795.
5. [Dihydrolipoyllysine-residue succinyltransferase] S-succinyldihydrolipoyllysine => Succinyl-CoA + Enzyme N6-(dihydrolipoyl)lysine. Succinyl-CoA + Enzyme N6-(dihydrolipoyl)lysine <=> CoA + [Dihydrolipoyllysine-residue succinyltransferase] S-succinyldihydrolipoyllysine (R02570, EC 2.3.1.61). Catalysed by 2-oxoglutarate dehydrogenase E2 component (dihydrolipoamide succinyltransferase): odhB (QSV55_05790).
6. Enzyme N6-(dihydrolipoyl)lysine <=> Enzyme N6-(lipoyl)lysine. Enzyme N6-(dihydrolipoyl)lysine + NAD+ <=> Enzyme N6-(lipoyl)lysine + NADH + H+ (R07618, EC 1.8.1.4). Catalysed by dihydrolipoyl dehydrogenase: lpdA (QSV55_00835), lpdA (QSV55_04305).
  Alternative to steps 4-5: 2-Oxoglutarate <=> Succinyl-CoA. 2 Reduced ferredoxin + Succinyl-CoA + CO2 + 2 H+ <=> 2 Oxidized ferredoxin + 2-Oxoglutarate + CoA (R01197, EC 1.2.7.11, 1.2.7.3). Catalysed by 2-oxoglutarate/2-oxoacid ferredoxin oxidoreductase subunit alpha: QSV55_05265; 2-oxoglutarate/2-oxoacid ferredoxin oxidoreductase subunit beta: QSV55_05270.
7. Succinyl-CoA <=> Succinate. ATP + Succinate + CoA <=> ADP + Orthophosphate + Succinyl-CoA (R00405, EC 6.2.1.5). Catalysed by succinyl-CoA synthetase alpha subunit: sucD (QSV55_05035); succinyl-CoA synthetase beta subunit: sucC (QSV55_05030).
8. Succinate <=> Fumarate. Quinone + Succinate <=> Hydroquinone + Fumarate (R02164, EC 1.3.5.1). Catalysed by succinate dehydrogenase flavoprotein subunit: sdhA (QSV55_07475); succinate dehydrogenase iron-sulfur subunit: sdhB (QSV55_07470); succinate dehydrogenase cytochrome b subunit: QSV55_07480.
9. Fumarate <=> (S)-Malate. (S)-Malate <=> Fumarate + H2O (R01082, EC 4.2.1.2). Catalysed by fumarate hydratase, class II: fumC (QSV55_08720).
10. (S)-Malate <=> Oxaloacetate. (S)-Malate + Quinone <=> Oxaloacetate + Hydroquinone (R00361, EC 1.1.5.4). Catalysed by malate dehydrogenase (quinone): mqo (QSV55_02520).

De novo purine biosynthesis, PRPP + glutamine => IMP (module M00048, complete in this genome)
1. 5-Phospho-alpha-D-ribose 1-diphosphate + L-Glutamine <=> 5-Phosphoribosylamine. 5-Phosphoribosylamine + Diphosphate + L-Glutamate <=> L-Glutamine + 5-Phospho-alpha-D-ribose 1-diphosphate + H2O (R01072, EC 2.4.2.14). Catalysed by amidophosphoribosyltransferase: purF (QSV55_04185).
2. 5-Phosphoribosylamine <=> 5'-Phosphoribosylglycinamide. ATP + 5-Phosphoribosylamine + Glycine <=> ADP + Orthophosphate + 5'-Phosphoribosylglycinamide (R04144, EC 6.3.4.13). Catalysed by phosphoribosylamine---glycine ligase: purD (QSV55_04205).
3. 5'-Phosphoribosylglycinamide <=> 5'-Phosphoribosyl-N-formylglycinamide. 10-Formyltetrahydrofolate + 5'-Phosphoribosylglycinamide <=> Tetrahydrofolate + 5'-Phosphoribosyl-N-formylglycinamide (R04325, EC 2.1.2.2). Catalysed by phosphoribosylglycinamide formyltransferase 1: purN (QSV55_04195).
4. 5'-Phosphoribosyl-N-formylglycinamide <=> 2-(Formamido)-N1-(5'-phosphoribosyl)acetamidine. ATP + 5'-Phosphoribosyl-N-formylglycinamide + L-Glutamine + H2O <=> ADP + Orthophosphate + 2-(Formamido)-N1-(5'-phosphoribosyl)acetamidine + L-Glutamate (R04463, EC 6.3.5.3). Catalysed by phosphoribosylformylglycinamidine synthase subunit PurS: purS (QSV55_04170); phosphoribosylformylglycinamidine synthase subunit PurQ / glutaminase: purQ (QSV55_04175); phosphoribosylformylglycinamidine synthase subunit PurL: purL (QSV55_04180).
5. 2-(Formamido)-N1-(5'-phosphoribosyl)acetamidine <=> Aminoimidazole ribotide. ATP + 2-(Formamido)-N1-(5'-phosphoribosyl)acetamidine <=> ADP + Orthophosphate + Aminoimidazole ribotide (R04208, EC 6.3.3.1). Catalysed by phosphoribosylformylglycinamidine cyclo-ligase: purM (QSV55_04190).
6. Aminoimidazole ribotide <=> 5-Carboxyamino-1-(5-phospho-D-ribosyl)imidazole. ATP + Aminoimidazole ribotide + HCO3- <=> ADP + Orthophosphate + 5-Carboxyamino-1-(5-phospho-D-ribosyl)imidazole (R07404, EC 6.3.4.18). Catalysed by 5-(carboxyamino)imidazole ribonucleotide synthase: purK (QSV55_04160).
7. 5-Carboxyamino-1-(5-phospho-D-ribosyl)imidazole <=> 1-(5-Phospho-D-ribosyl)-5-amino-4-imidazolecarboxylate (R07405, EC 5.4.99.18). Catalysed by 5-(carboxyamino)imidazole ribonucleotide mutase: purE (QSV55_04155).
8. 1-(5-Phospho-D-ribosyl)-5-amino-4-imidazolecarboxylate <=> 1-(5'-Phosphoribosyl)-5-amino-4-(N-succinocarboxamide)-imidazole. ATP + 1-(5-Phospho-D-ribosyl)-5-amino-4-imidazolecarboxylate + L-Aspartate <=> ADP + Orthophosphate + 1-(5'-Phosphoribosyl)-5-amino-4-(N-succinocarboxamide)-imidazole (R04591, EC 6.3.2.6). Catalysed by phosphoribosylaminoimidazole-succinocarboxamide synthase: QSV55_04165.
9. 1-(5'-Phosphoribosyl)-5-amino-4-(N-succinocarboxamide)-imidazole <=> 1-(5'-Phosphoribosyl)-5-amino-4-imidazolecarboxamide. 1-(5'-Phosphoribosyl)-5-amino-4-(N-succinocarboxamide)-imidazole <=> Fumarate + 1-(5'-Phosphoribosyl)-5-amino-4-imidazolecarboxamide (R04559, EC 4.3.2.2). Catalysed by adenylosuccinate lyase: purB (QSV55_09505).
10. 1-(5'-Phosphoribosyl)-5-amino-4-imidazolecarboxamide <=> 1-(5'-Phosphoribosyl)-5-formamido-4-imidazolecarboxamide. 10-Formyltetrahydrofolate + 1-(5'-Phosphoribosyl)-5-amino-4-imidazolecarboxamide <=> Tetrahydrofolate + 1-(5'-Phosphoribosyl)-5-formamido-4-imidazolecarboxamide (R04560, EC 2.1.2.3). Catalysed by phosphoribosylaminoimidazolecarboxamide formyltransferase / IMP cyclohydrolase: purH (QSV55_04200).
11. 1-(5'-Phosphoribosyl)-5-formamido-4-imidazolecarboxamide <=> IMP. IMP + H2O <=> 1-(5'-Phosphoribosyl)-5-formamido-4-imidazolecarboxamide (R01127, EC 3.5.4.10). Catalysed by phosphoribosylaminoimidazolecarboxamide formyltransferase / IMP cyclohydrolase: purH.

Glycolysis (Embden-Meyerhof pathway), glucose => pyruvate (module M00001, complete in this genome)
1. alpha-D-Glucose <=> alpha-D-Glucose 6-phosphate. ATP + alpha-D-Glucose <=> ADP + alpha-D-Glucose 6-phosphate (R01786, EC 2.7.1.2). Catalysed by glucokinase: QSV55_06470.
2. alpha-D-Glucose 6-phosphate <=> D-Fructose 6-phosphate (R13199, EC 5.3.1.9). Catalysed by glucose-6-phosphate isomerase: QSV55_03600.
3. D-Fructose 6-phosphate <=> D-Fructose 1,6-bisphosphate. ATP + D-Fructose 6-phosphate <=> ADP + D-Fructose 1,6-bisphosphate (R00756, EC 2.7.1.11). Catalysed by 6-phosphofructokinase 1: pfkA (QSV55_07735).
4. D-Fructose 1,6-bisphosphate <=> Glycerone phosphate + D-Glyceraldehyde 3-phosphate (R01068, EC 4.1.2.13). Catalysed by fructose-bisphosphate aldolase, class II: QSV55_10220.
5. Glycerone phosphate <=> D-Glyceraldehyde 3-phosphate. D-Glyceraldehyde 3-phosphate <=> Glycerone phosphate (R01015, EC 5.3.1.1). Catalysed by triosephosphate isomerase (TIM): tpiA (QSV55_03265).
6. D-Glyceraldehyde 3-phosphate <=> 3-Phospho-D-glyceroyl phosphate. D-Glyceraldehyde 3-phosphate + Orthophosphate + NAD+ <=> 3-Phospho-D-glyceroyl phosphate + NADH + H+ (R01061, EC 1.2.1.12, 1.2.1.59). Catalysed by glyceraldehyde 3-phosphate dehydrogenase (phosphorylating): gap (QSV55_03255); glyceraldehyde-3-phosphate dehydrogenase (NAD(P)+) (phosphorylating): QSV55_07685. Alternatively: D-Glyceraldehyde 3-phosphate + Orthophosphate + NADP+ <=> 3-Phospho-D-glyceroyl phosphate + NADPH + H+ (R01063, EC 1.2.1.59). Catalysed by glyceraldehyde-3-phosphate dehydrogenase (NAD(P)+) (phosphorylating): QSV55_07685.
7. 3-Phospho-D-glyceroyl phosphate <=> 3-Phospho-D-glycerate. ATP + 3-Phospho-D-glycerate <=> ADP + 3-Phospho-D-glyceroyl phosphate (R01512, EC 2.7.2.3). Catalysed by phosphoglycerate kinase: QSV55_03260.
8. 3-Phospho-D-glycerate <=> 2-Phospho-D-glycerate. 2-Phospho-D-glycerate <=> 3-Phospho-D-glycerate (R01518, EC 5.4.2.12). Catalysed by 2,3-bisphosphoglycerate-independent phosphoglycerate mutase: gpmI (QSV55_03270).
9. 2-Phospho-D-glycerate <=> Phosphoenolpyruvate. 2-Phospho-D-glycerate <=> Phosphoenolpyruvate + H2O (R00658, EC 4.2.1.11). Catalysed by enolase 1/2/3: eno (QSV55_03275).
10. Phosphoenolpyruvate <=> Pyruvate. ATP + Pyruvate <=> ADP + Phosphoenolpyruvate (R00200, EC 2.7.1.40). Catalysed by pyruvate kinase: pyk (QSV55_07730).

Methionine salvage pathway (module M00034, complete in this genome)
1. L-Methionine <=> S-Adenosyl-L-methionine. Orthophosphate + Diphosphate + S-Adenosyl-L-methionine <=> ATP + L-Methionine + H2O (R00177, EC 2.5.1.6). Catalysed by S-adenosylmethionine synthetase: metK (QSV55_08390).
2. S-Adenosyl-L-methionine <=> S-Adenosylmethioninamine. S-Adenosyl-L-methionine + H+ <=> S-Adenosylmethioninamine + CO2 (R00178, EC 4.1.1.50). Catalysed by S-adenosylmethionine decarboxylase: speD (QSV55_09600).
3. S-Adenosylmethioninamine <=> 5'-Methylthioadenosine. S-Adenosylmethioninamine + Putrescine <=> 5'-Methylthioadenosine + Spermidine (R01920, EC 2.5.1.16). Catalysed by spermidine synthase: speE (QSV55_09605).
4. 5'-Methylthioadenosine <=> 5-Methylthio-D-ribose. 5'-Methylthioadenosine + H2O <=> Adenine + 5-Methylthio-D-ribose (R01401, EC 3.2.2.9). Catalysed by adenosylhomocysteine nucleosidase: mtnN (QSV55_06810).
5. 5-Methylthio-D-ribose <=> S-Methyl-5-thio-D-ribose 1-phosphate. ATP + 5-Methylthio-D-ribose <=> ADP + S-Methyl-5-thio-D-ribose 1-phosphate (R04143, EC 2.7.1.100). Catalysed by 5-methylthioribose kinase: mtnK (QSV55_10665).
  Alternative to steps 4-5: 5'-Methylthioadenosine <=> S-Methyl-5-thio-D-ribose 1-phosphate. 5'-Methylthioadenosine + Orthophosphate <=> Adenine + S-Methyl-5-thio-D-ribose 1-phosphate (R01402, EC 2.4.2.28). Catalysed by purine-nucleoside/S-methyl-5'-thioadenosine phosphorylase / adenosine deaminase: pgeF (QSV55_04570).
6. S-Methyl-5-thio-D-ribose 1-phosphate <=> S-Methyl-5-thio-D-ribulose 1-phosphate (R04420, EC 5.3.1.23). Catalysed by methylthioribose-1-phosphate isomerase: mtnA (QSV55_10660).
7. S-Methyl-5-thio-D-ribulose 1-phosphate <=> 2,3-Diketo-5-methylthiopentyl-1-phosphate. S-Methyl-5-thio-D-ribulose 1-phosphate <=> 2,3-Diketo-5-methylthiopentyl-1-phosphate + H2O (R07392, EC 4.2.1.109). Catalysed by methylthioribulose-1-phosphate dehydratase: mtnB (QSV55_10630).
8. 2,3-Diketo-5-methylthiopentyl-1-phosphate <=> 2-Hydroxy-3-keto-5-methylthiopentenyl-1-phosphate (R07393, EC 5.3.2.5). Catalysed by 2,3-diketo-5-methylthiopentyl-1-phosphate enolase: QSV55_10640.
9. 2-Hydroxy-3-keto-5-methylthiopentenyl-1-phosphate <=> 1,2-Dihydroxy-5-(methylthio)pent-1-en-3-one. 2-Hydroxy-3-keto-5-methylthiopentenyl-1-phosphate + H2O <=> 1,2-Dihydroxy-5-(methylthio)pent-1-en-3-one + Orthophosphate (R07394, EC 3.1.3.87). Catalysed by 2-hydroxy-3-keto-5-methylthiopentenyl-1-phosphate phosphatase: QSV55_10635.
10. 1,2-Dihydroxy-5-(methylthio)pent-1-en-3-one <=> 4-Methylthio-2-oxobutanoic acid. Reaction R07364.
11. 4-Methylthio-2-oxobutanoic acid => L-Methionine. L-Glutamine + 4-Methylthio-2-oxobutanoic acid <=> 2-Oxoglutaramate + L-Methionine (R12507, EC 2.6.1.117). Catalysed by L-glutamine---4-(methylsulfanyl)-2-oxobutanoate aminotransferase: QSV55_00750.

Gluconeogenesis, oxaloacetate => fructose-6P (module M00003, complete in this genome)
1. Oxaloacetate <=> Phosphoenolpyruvate. ATP + Oxaloacetate <=> ADP + Phosphoenolpyruvate + CO2 (R00341, EC 4.1.1.49). Catalysed by phosphoenolpyruvate carboxykinase (ATP): pckA (QSV55_08395).
2. Phosphoenolpyruvate <=> 2-Phospho-D-glycerate. Reaction R00658 (eno), as in step 9 of module M00001.
3. 2-Phospho-D-glycerate <=> 3-Phospho-D-glycerate. Reaction R01518 (gpmI), as in step 8 of module M00001.
4. 3-Phospho-D-glycerate <=> 3-Phospho-D-glyceroyl phosphate. Reaction R01512 (QSV55_03260), as in step 7 of module M00001.
5. 3-Phospho-D-glyceroyl phosphate <=> D-Glyceraldehyde 3-phosphate. Reaction R01061 (gap, QSV55_07685), as in step 6 of module M00001. Alternatively: Reaction R01063 (QSV55_07685), as in step 6 of module M00001.
6. D-Glyceraldehyde 3-phosphate <=> Glycerone phosphate. Reaction R01015 (tpiA), as in step 5 of module M00001.
7. Glycerone phosphate + D-Glyceraldehyde 3-phosphate <=> D-Fructose 1,6-bisphosphate. Reaction R01068 (QSV55_10220), as in step 4 of module M00001.
8. D-Fructose 1,6-bisphosphate <=> D-Fructose 6-phosphate. D-Fructose 1,6-bisphosphate + H2O <=> D-Fructose 6-phosphate + Orthophosphate (R00762, EC 3.1.3.11). Catalysed by fructose-1,6-bisphosphatase II: glpX (QSV55_10205).

Deoxyribonucleotide biosynthesis, ADP/GDP/CDP/UDP => dATP/dGTP/dCTP/dUTP (module M00053, complete in this genome)
1. ADP <=> dADP. dADP + Thioredoxin disulfide + H2O <=> Thioredoxin + ADP (R02017, EC 1.17.4.1). Catalysed by ribonucleoside-diphosphate reductase alpha chain: nrdE (QSV55_03010); ribonucleoside-diphosphate reductase beta chain: nrdF (QSV55_03015).
2. dADP <=> dATP. ATP + dADP <=> ADP + dATP (R01137, EC 2.7.4.6). Catalysed by nucleoside-diphosphate kinase: ndk (QSV55_06080).
3. New starting compound: GDP <=> dGDP. dGDP + Thioredoxin disulfide + H2O <=> GDP + Thioredoxin (R02019, EC 1.17.4.1). Catalysed by ribonucleoside-diphosphate reductase alpha chain: nrdE; ribonucleoside-diphosphate reductase beta chain: nrdF.
4. dGDP <=> dGTP. ATP + dGDP <=> ADP + dGTP (R01857, EC 2.7.4.6). Catalysed by nucleoside-diphosphate kinase: ndk.
5. New starting compound: CDP <=> dCDP. dCDP + Thioredoxin disulfide + H2O <=> Thioredoxin + CDP (R02024, EC 1.17.4.1). Catalysed by ribonucleoside-diphosphate reductase alpha chain: nrdE; ribonucleoside-diphosphate reductase beta chain: nrdF.
6. dCDP <=> dCTP. ATP + dCDP <=> ADP + dCTP (R02326, EC 2.7.4.6). Catalysed by nucleoside-diphosphate kinase: ndk.
7. New starting compound: UDP <=> dUDP. dUDP + Thioredoxin disulfide + H2O <=> Thioredoxin + UDP (R02018, EC 1.17.4.1). Catalysed by ribonucleoside-diphosphate reductase alpha chain: nrdE; ribonucleoside-diphosphate reductase beta chain: nrdF.
8. dUDP <=> dUTP. ATP + dUDP <=> ADP + dUTP (R02331, EC 2.7.4.6). Catalysed by nucleoside-diphosphate kinase: ndk.

C5 isoprenoid biosynthesis, non-mevalonate pathway (module M00096, complete in this genome)
1. D-Glyceraldehyde 3-phosphate + Pyruvate <=> 1-Deoxy-D-xylulose 5-phosphate. Pyruvate + D-Glyceraldehyde 3-phosphate <=> 1-Deoxy-D-xylulose 5-phosphate + CO2 (R05636, EC 2.2.1.7). Catalysed by 1-deoxy-D-xylulose-5-phosphate synthase: dxs (QSV55_06335).
2. 1-Deoxy-D-xylulose 5-phosphate <=> 2-C-Methyl-D-erythritol 4-phosphate. 2-C-Methyl-D-erythritol 4-phosphate + NADP+ <=> 1-Deoxy-D-xylulose 5-phosphate + NADPH + H+ (R05688, EC 1.1.1.267). Catalysed by 1-deoxy-D-xylulose-5-phosphate reductoisomerase: dxr (QSV55_05105).
3. 2-C-Methyl-D-erythritol 4-phosphate <=> 4-(Cytidine 5'-diphospho)-2-C-methyl-D-erythritol. 2-C-Methyl-D-erythritol 4-phosphate + CTP <=> 4-(Cytidine 5'-diphospho)-2-C-methyl-D-erythritol + Diphosphate (R05633, EC 2.7.7.60). Catalysed by 2-C-methyl-D-erythritol 4-phosphate cytidylyltransferase: ispD (QSV55_10800).
4. 4-(Cytidine 5'-diphospho)-2-C-methyl-D-erythritol <=> 2-Phospho-4-(cytidine 5'-diphospho)-2-C-methyl-D-erythritol. 4-(Cytidine 5'-diphospho)-2-C-methyl-D-erythritol + ATP <=> 2-Phospho-4-(cytidine 5'-diphospho)-2-C-methyl-D-erythritol + ADP (R05634, EC 2.7.1.148). Catalysed by 4-diphosphocytidyl-2-C-methyl-D-erythritol kinase: ispE (QSV55_11065).
5. 2-Phospho-4-(cytidine 5'-diphospho)-2-C-methyl-D-erythritol <=> 2-C-Methyl-D-erythritol 2,4-cyclodiphosphate. 2-Phospho-4-(cytidine 5'-diphospho)-2-C-methyl-D-erythritol <=> 2-C-Methyl-D-erythritol 2,4-cyclodiphosphate + CMP (R05637, EC 4.6.1.12). Catalysed by 2-C-methyl-D-erythritol 2,4-cyclodiphosphate synthase: ispF (QSV55_10795).
6. 2-C-Methyl-D-erythritol 2,4-cyclodiphosphate <=> 1-Hydroxy-2-methyl-2-butenyl 4-diphosphate. 2-C-Methyl-D-erythritol 2,4-cyclodiphosphate + 2 Reduced ferredoxin <=> 1-Hydroxy-2-methyl-2-butenyl 4-diphosphate + H2O + 2 Oxidized ferredoxin (R08689, EC 1.17.7.1). Catalysed by (E)-4-hydroxy-3-methylbut-2-enyl-diphosphate synthase: ispG (QSV55_06535). Alternatively: 1-Hydroxy-2-methyl-2-butenyl 4-diphosphate + H2O + Oxidized flavodoxin <=> 2-C-Methyl-D-erythritol 2,4-cyclodiphosphate + Reduced flavodoxin (R10859, EC 1.17.7.3). Catalysed by (E)-4-hydroxy-3-methylbut-2-enyl-diphosphate synthase: ispG.
7. 1-Hydroxy-2-methyl-2-butenyl 4-diphosphate <=> Isopentenyl diphosphate. Reaction R05884.
8. Isopentenyl diphosphate <=> Dimethylallyl diphosphate (R01123, EC 5.3.3.2). Catalysed by isopentenyl-diphosphate Delta-isomerase: fni (QSV55_01030).

Riboflavin biosynthesis, plants and bacteria, GTP => riboflavin/FMN/FAD (module M00125, complete in this genome)
1. GTP <=> 2,5-Diamino-6-(5-phospho-D-ribosylamino)pyrimidin-4(3H)-one. GTP + 4 H2O <=> Formate + 2,5-Diamino-6-(5-phospho-D-ribosylamino)pyrimidin-4(3H)-one + 2 Orthophosphate (R00425, EC 3.5.4.25). Catalysed by 3,4-dihydroxy 2-butanone 4-phosphate synthase / GTP cyclohydrolase II: ribB (QSV55_08105).
2. 2,5-Diamino-6-(5-phospho-D-ribosylamino)pyrimidin-4(3H)-one <=> 5-Amino-6-(5'-phosphoribosylamino)uracil. 2,5-Diamino-6-(5-phospho-D-ribosylamino)pyrimidin-4(3H)-one + H2O <=> 5-Amino-6-(5'-phosphoribosylamino)uracil + Ammonia (R03459, EC 3.5.4.26). Catalysed by diaminohydroxyphosphoribosylaminopyrimidine deaminase / 5-amino-6-(5-phosphoribosylamino)uracil reductase: ribD (QSV55_08115).
3. 5-Amino-6-(5'-phosphoribosylamino)uracil <=> 5-Amino-6-(5'-phospho-D-ribitylamino)uracil. 5-Amino-6-(5'-phospho-D-ribitylamino)uracil + NADP+ <=> 5-Amino-6-(5'-phosphoribosylamino)uracil + NADPH + H+ (R03458, EC 1.1.1.193). Catalysed by diaminohydroxyphosphoribosylaminopyrimidine deaminase / 5-amino-6-(5-phosphoribosylamino)uracil reductase: ribD.
4. 5-Amino-6-(5'-phospho-D-ribitylamino)uracil <=> 5-Amino-6-(1-D-ribitylamino)uracil. Reaction R07280.
5. New starting compound: D-Ribulose 5-phosphate <=> L-3,4-Dihydroxybutan-2-one 4-phosphate. D-Ribulose 5-phosphate <=> L-3,4-Dihydroxybutan-2-one 4-phosphate + Formate (R07281, EC 4.1.99.12). Catalysed by 3,4-dihydroxy 2-butanone 4-phosphate synthase / GTP cyclohydrolase II: ribB.
6. 5-Amino-6-(1-D-ribitylamino)uracil + L-3,4-Dihydroxybutan-2-one 4-phosphate <=> 6,7-Dimethyl-8-(D-ribityl)lumazine. 5-Amino-6-(1-D-ribitylamino)uracil + L-3,4-Dihydroxybutan-2-one 4-phosphate <=> 6,7-Dimethyl-8-(D-ribityl)lumazine + 2 H2O + Orthophosphate (R04457, EC 2.5.1.78). Catalysed by 6,7-dimethyl-8-ribityllumazine synthase: ribE (QSV55_08100).
7. 6,7-Dimethyl-8-(D-ribityl)lumazine <=> Riboflavin. Reaction R00066.
8. Riboflavin <=> FMN. ATP + Riboflavin <=> ADP + FMN (R00549, EC 2.7.1.26). Catalysed by riboflavin kinase / FMN adenylyltransferase: QSV55_05170.
9. FMN <=> FAD. ATP + FMN <=> Diphosphate + FAD (R00161, EC 2.7.7.2). Catalysed by riboflavin kinase / FMN adenylyltransferase: QSV55_05170.

Menaquinone biosynthesis, chorismate (+ polyprenyl-PP) => menaquinol (module M00116, complete in this genome)
1. Chorismate <=> Isochorismate. Reaction R01717.
2. Isochorismate <=> 2-Succinyl-5-enolpyruvyl-6-hydroxy-3-cyclohexene-1-carboxylate. Isochorismate + 2-Oxoglutarate <=> 2-Succinyl-5-enolpyruvyl-6-hydroxy-3-cyclohexene-1-carboxylate + CO2 (R08165, EC 2.2.1.9). Catalysed by 2-succinyl-5-enolpyruvyl-6-hydroxy-3-cyclohexene-1-carboxylate synthase: menD (QSV55_08490).
3. 2-Succinyl-5-enolpyruvyl-6-hydroxy-3-cyclohexene-1-carboxylate <=> (1R,6R)-6-Hydroxy-2-succinylcyclohexa-2,4-diene-1-carboxylate. 2-Succinyl-5-enolpyruvyl-6-hydroxy-3-cyclohexene-1-carboxylate <=> (1R,6R)-6-Hydroxy-2-succinylcyclohexa-2,4-diene-1-carboxylate + Pyruvate (R08166, EC 4.2.99.20). Catalysed by 2-succinyl-6-hydroxy-2,4-cyclohexadiene-1-carboxylate synthase: menH (QSV55_08485).
4. (1R,6R)-6-Hydroxy-2-succinylcyclohexa-2,4-diene-1-carboxylate <=> 2-Succinylbenzoate. 2-Succinylbenzoate + H2O <=> (1R,6R)-6-Hydroxy-2-succinylcyclohexa-2,4-diene-1-carboxylate (R04031, EC 4.2.1.113). Catalysed by o-succinylbenzoate synthase: QSV55_08470.
5. 2-Succinylbenzoate <=> 2-Succinylbenzoyl-CoA. ATP + 2-Succinylbenzoate + CoA <=> AMP + Diphosphate + 2-Succinylbenzoyl-CoA (R04030, EC 6.2.1.26). Catalysed by o-succinylbenzoate---CoA ligase: menE (QSV55_08475).
6. 2-Succinylbenzoyl-CoA <=> 1,4-Dihydroxy-2-naphthoyl-CoA. 2-Succinylbenzoyl-CoA <=> 1,4-Dihydroxy-2-naphthoyl-CoA + H2O (R07263, EC 4.1.3.36). Catalysed by naphthoate synthase: menB (QSV55_08480).
7. 1,4-Dihydroxy-2-naphthoyl-CoA <=> 1,4-Dihydroxy-2-naphthoate. 1,4-Dihydroxy-2-naphthoyl-CoA + H2O <=> 1,4-Dihydroxy-2-naphthoate + CoA (R07262, EC 3.1.2.28). Catalysed by 1,4-dihydroxy-2-naphthoyl-CoA hydrolase: QSV55_03505.
8. 1,4-Dihydroxy-2-naphthoate + all-trans-Polyprenyl diphosphate <=> Demethylmenaquinol. Reaction R10757.
9. Demethylmenaquinol <=> Menaquinol. Demethylmenaquinol + S-Adenosyl-L-methionine <=> Menaquinol + S-Adenosyl-L-homocysteine (R09736, EC 2.1.1.163). Catalysed by demethylmenaquinone methyltransferase / 2-methoxy-6-polyprenyl-1,4-benzoquinol methylase: QSV55_06090.

PreQ1 biosynthesis, GTP => 7-Aminomethyl-7-deazaguanine (module M00988, complete in this genome)
1. GTP <=> Formamidopyrimidine nucleoside triphosphate. GTP + H2O <=> Formamidopyrimidine nucleoside triphosphate (R00428, EC 3.5.4.16). Catalysed by GTP cyclohydrolase IB: folE2 (QSV55_10585).
2. Formamidopyrimidine nucleoside triphosphate <=> 2,5-Diaminopyrimidine nucleoside triphosphate. Formamidopyrimidine nucleoside triphosphate + H2O <=> 2,5-Diaminopyrimidine nucleoside triphosphate + Formate (R05046, EC 3.5.4.16). Catalysed by GTP cyclohydrolase IB: folE2.
3. 2,5-Diaminopyrimidine nucleoside triphosphate <=> 2,5-Diamino-6-(5'-triphosphoryl-3',4'-trihydroxy-2'-oxopentyl)-amino-4-oxopyrimidine (R05048, EC 3.5.4.16). Catalysed by GTP cyclohydrolase IB: folE2.
4. 2,5-Diamino-6-(5'-triphosphoryl-3',4'-trihydroxy-2'-oxopentyl)-amino-4-oxopyrimidine <=> 7,8-Dihydroneopterin 3'-triphosphate. 7,8-Dihydroneopterin 3'-triphosphate + H2O <=> 2,5-Diamino-6-(5'-triphosphoryl-3',4'-trihydroxy-2'-oxopentyl)-amino-4-oxopyrimidine (R04639, EC 3.5.4.16). Catalysed by GTP cyclohydrolase IB: folE2.
5. 7,8-Dihydroneopterin 3'-triphosphate <=> 6-Carboxy-5,6,7,8-tetrahydropterin. Reaction R09959.
